De Novo Triacylglycerol Biosynthesis TG(i-20:0/20:0/a-13:0) (SMP0040111, PW041015)

Organism: Homo sapiens
Category: Metabolic

Description
A triglyceride (TG, triacylglycerol, TAG, or triacylglyceride) is an ester derived from glycerol and three fatty acids. Triglycerides are the main constituents of body fat in humans and other animals, as well as vegetable fat. They are also present in the blood to enable the bidirectional transference of adipose fat and blood glucose from the liver, and are a major component of human skin oils. (Wikipedia) De novo biosynthesis of triglycerides is also known as the phosphatidic acid pathway, and it is mainly associated with the liver and adipose tissue. All membrane-localized enzymes are coloured dark green in the image. First, dihydroxyacetone phosphate (or glycerone phosphate) from glycolysis is used by the cytosolic enzyme glycerol-3-phosphate dehydrogenase [NAD(+)] to synthesize sn-glycerol 3-phosphate. Second, the mitochondrial outer membrane enzyme glycerol-3-phosphate acyltransferase esterifies an acyl-group to the sn-1 position of sn-glycerol 3-phosphate to form 1-acyl-sn-glycerol 3-phosphate (lysophosphatidic acid or LPA). The next three steps are localized to the endoplasmic reticulum membrane. The enzyme 1-acyl-sn-glycerol-3-phosphate acyltransferase converts LPA into phosphatidic acid (1,2-diacyl-sn-glycerol 3-phosphate) by esterifying an acyl-group to the sn-2 position of the glycerol backbone. Next, magnesium-dependent phosphatidate phosphatase catalyzes the conversion of phosphatidic acid into diacylglycerol. Last, the enzyme diacylglycerol O-acyltransferase synthesizes triacylglycerol from diacylglycerol and a fatty acyl-CoA.

Reactions
1. NADH + Dihydroxyacetone phosphate + Hydrogen Ion => NAD + Glycerol 3-phosphate; catalyst: Glycerol-3-phosphate dehydrogenase [NAD(+)], cytoplasmic (GPD1)
2. Isoeicosanoyl-CoA + Glycerol 3-phosphate => Coenzyme A + LPA(i-20:0/0:0); catalyst: Glycerol-3-phosphate acyltransferase 1, mitochondrial (GPAM)
3. Eicosanoyl-CoA + LPA(i-20:0/0:0) => Coenzyme A + PA(i-20:0/20:0); catalyst: 1-acyl-sn-glycerol-3-phosphate acyltransferase alpha (AGPAT1)
4. Water + PA(i-20:0/20:0) => Phosphate + DG(i-20:0/20:0/0:0); catalyst: Phosphatidate phosphatase LPIN1 (LPIN1)
5. Anteisotridecanoyl-CoA + DG(i-20:0/20:0/0:0) => Coenzyme A + TG(i-20:0/20:0/a-13:0); catalyst: Diacylglycerol O-acyltransferase 1 (DGAT1)

Linked pathways
Glycolysis via Dihydroxyacetone phosphate

Proteins
Glycerol-3-phosphate acyltransferase 1, mitochondrial (GPAM, Q9HCL2); Glycerol-3-phosphate dehydrogenase [NAD(+)], cytoplasmic (GPD1, P21695); 1-acyl-sn-glycerol-3-phosphate acyltransferase alpha (AGPAT1, Q99943); Diacylglycerol O-acyltransferase 1 (DGAT1, O75907); Phosphatidate phosphatase LPIN1 (LPIN1, Q14693)

Metabolites
Anteisotridecanoyl-CoA; Coenzyme A; DG(i-20:0/20:0/0:0); Dihydroxyacetone phosphate; Eicosanoyl-CoA; Glycerol 3-phosphate; Hydrogen Ion; Isoeicosanoyl-CoA; LPA(i-20:0/0:0); NAD; NADH; PA(i-20:0/20:0); Phosphate; TG(i-20:0/20:0/a-13:0); Water

References
PMID 18238778, PMID 21873652, PMID 16214399, PMID 8944226, PMID 24549054, PMID 7772607, PMID 14702039, PMID 17974005